AGORA 1.03 Ruminococcaceae bacterium D16: Nucleotide interconversion
Organism: Ruminococcaceae bacterium D16
53 reactions and 23 genes.

reaction | equation | compartment | EC | gene rule | PMID
ADK1: Adenylate Kinase | AMP + ATP <-> 2 ADP | cytosol | 2.7.4.3 | 552398.3.peg.2806 | -
ADK3: Adentylate Kinase (GTP) | AMP + GTP <-> ADP + GDP | cytosol | 2.7.4.10, 2.7.4.4 | 552398.3.peg.2806 | -
ADPRDP: ADPribose Diphosphatase | ADPribose + Water -> AMP + 2 proton + alpha-D-Ribose 5-phosphate | cytosol | 3.6.1.13 | 552398.3.peg.1379 | -
ADSS: Adenylosuccinate Synthase | L-aspartate(1-) + GTP + IMP -> N6-(1,2-Dicarboxyethyl)-AMP + GDP + 2 proton + hydrogenphosphate | cytosol | 6.3.4.4 | 552398.3.peg.1230 | -
BPNT: 3, 5-Bisphosphate Nucleotidase | Water + adenosine 3,5-bismonophosphate(4-) -> AMP + hydrogenphosphate | cytosol | 3.1.3.7, 3.1.3.97 | - | -
CYTDK1: ATPcytidine 5-Phosphotransferase | ATP + Cytidine -> ADP + CMP + proton | cytosol | 2.7.1.213, 2.7.1.48 | 552398.3.peg.1347 or 552398.3.peg.297 | -
CYTDK2: cytidine kinase (GTP) | Cytidine + GTP -> CMP + GDP + proton | cytosol | 2.7.1.213, 2.7.1.48 | 552398.3.peg.1347 or 552398.3.peg.297 | -
CYTK1: Cytidylate Kinase (CMP) | ATP + CMP <-> ADP + CDP | cytosol | 2.7.4.14, 2.7.4.25 | 552398.3.peg.2154 or 552398.3.peg.2567 or 552398.3.peg.376 or 552398.3.peg.733 | -
ADK5: adenylate kinase (CTP) | AMP + CTP <-> ADP + CDP | cytosol | - | 552398.3.peg.2806 | -
NDPK3: Nucleoside-Diphosphate Kinase (ATP:CDP) | ATP + CDP <-> ADP + CTP | cytosol | 2.7.4.6 | - | -
RNTR3: ribonucleoside-triphosphate reductase (CTP) | CTP + Reduced thioredoxin -> dCTP + Water + Oxidized thioredoxin | cytosol | 1.17.4.2 | 552398.3.peg.194 or 552398.3.peg.2366 | -
ADK8: adenylate kinase (dCTP) | AMP + dCTP <-> ADP + dCDP | cytosol | - | 552398.3.peg.2806 | -
CYTK2: Cytidylate Kinase (dCMP) | ATP + dCMP <-> ADP + dCDP | cytosol | 2.7.4.13, 2.7.4.14, 2.7.4.25 | 552398.3.peg.2154 or 552398.3.peg.2567 or 552398.3.peg.376 or 552398.3.peg.733 | -
NDPK7: Nucleoside-Diphosphate Kinase (ATP:dCDP) | ATP + dCDP <-> ADP + dCTP | cytosol | 2.7.4.6 | - | -
DGK1: Deoxyguanylate Kinase (dGMP:ATP) | ATP + dGMP <-> ADP + dGDP | cytosol | 2.7.4.12, 2.7.4.13, 2.7.4.8 | 552398.3.peg.1029 | -
ADK9: adenylate kinase (dGTP) | AMP + dGTP <-> ADP + dGDP | cytosol | - | 552398.3.peg.2806 | -
NDPK5: Nucleoside-Diphosphate Kinase (ATP:dGDP) | ATP + dGDP <-> ADP + dGTP | cytosol | 2.7.4.6 | - | -
NTPTP1: Nucleoside triphosphate tripolyhydrolase | dGTP + Water -> Deoxyguanosine + triphosphate(5-) | cytosol | 3.1.5.1 | 552398.3.peg.1090 | -
ADK2: adenylate kinase (Inorganic triphosphate) | AMP + triphosphate(5-) <-> ADP + Diphosphate | cytosol | 2.7.4.3 | 552398.3.peg.2806 | -
DURIPP: Deoxyuridine Phosphorylase | Deoxyuridine + hydrogenphosphate <-> 2-Deoxy-D-ribose 1-phosphate + uracil | cytosol | 2.4.2.1, 2.4.2.2, 2.4.2.3 | 552398.3.peg.1431 and 552398.3.peg.1980 | -
IMPD: IMP Dehydrogenase | Water + IMP + Nicotinamide adenine dinucleotide -> proton + Nicotinamide adenine dinucleotide - reduced + Xanthosine 5-phosphate | cytosol | 1.1.1.205 | 552398.3.peg.2038 | -
GMPS2: GMP Synthase | ATP + L-glutamine + Water + Xanthosine 5-phosphate -> AMP + L-glutamate(1-) + GMP + 2 proton + Diphosphate | cytosol | 6.3.5.2 | 552398.3.peg.1976 or 552398.3.peg.300 | -
GK1: Guanylate Kinase (GMP:ATP) | ATP + GMP <-> ADP + GDP | cytosol | 2.7.4.8 | 552398.3.peg.1029 | -
GK2: guanylate kinase (GMPdATP) | dATP + GMP <-> dADP + GDP | cytosol | 2.7.4.8 | 552398.3.peg.1029 | -
ADK7: adenylate kinase (dATP) | AMP + dATP <-> ADP + dADP | cytosol | - | 552398.3.peg.2806 | -
NDPK8: Nucleoside-Diphosphate Kinase (ATP:dADP) | ATP + dADP <-> ADP + dATP | cytosol | 2.7.4.6 | - | -
r0345: ATP:AMP Phosphotransferase Ec:2.7.4.11 | ATP + dAMP(2-) <-> ADP + dADP | cytosol | - | 552398.3.peg.2806 | -
NTD9: 5-Nucleotidase (GMP) | GMP + Water -> Guanosine + hydrogenphosphate | cytosol | 3.1.3.5 | 552398.3.peg.1149 | -
NTD10: 5-Nucleotidase (XMP) | Water + Xanthosine 5-phosphate -> hydrogenphosphate + xanthosine | cytosol | 3.1.3.5 | 552398.3.peg.1149 | -
PUNP7: Purine-Nucleoside Phosphorylase (Xanthosine) | hydrogenphosphate + xanthosine <-> alpha-D-Ribose 1-phosphate + Xanthine | cytosol | 2.4.2.-, 2.4.2.1 | 552398.3.peg.1431 and 552398.3.peg.1980 | -
PUNP1: Purine-Nucleoside Phosphorylase (Adenosine) | Adenosine + hydrogenphosphate <-> Adenine + alpha-D-Ribose 1-phosphate | cytosol | 2.4.2.1 | 552398.3.peg.1431 and 552398.3.peg.1980 | -
NDPK1: Nucleoside-Diphosphate Kinase (ATP:GDP) | ATP + GDP <-> ADP + GTP | cytosol | 2.7.4.6 | - | -
NDPK2: Nucleoside-Diphosphate Kinase (ATP:UDP) | ATP + UDP <-> ADP + UTP | cytosol | 2.7.4.6 | - | -
CTPS1: CTP Synthase (NH3) | ATP + Ammonium + UTP -> ADP + CTP + 2 proton + hydrogenphosphate | cytosol | 6.3.4.2 | 552398.3.peg.474 | -
CYTDK4: UTPcytidine 5-phosphotransferase | Cytidine + UTP -> CMP + proton + UDP | cytosol | - | 552398.3.peg.1347 or 552398.3.peg.297 | -
RNTR4: ribonucleoside-triphosphate reductase (UTP) | Reduced thioredoxin + UTP -> dUTP + Water + Oxidized thioredoxin | cytosol | 1.17.4.2 | 552398.3.peg.194 or 552398.3.peg.2366 | -
ADK11: adenylate kinase (dUTP) | AMP + dUTP <-> ADP + dUDP | cytosol | - | 552398.3.peg.2806 | -
NDPK6: Nucleoside-Diphosphate Kinase (ATP:dUDP) | ATP + dUDP <-> ADP + dUTP | cytosol | 2.7.4.6 | - | -
URIDK3: ATP:dUMP Phosphotransferase | ATP + dUMP <-> ADP + dUDP | cytosol | - | 552398.3.peg.1047 | -
UTPATPT: Uridine triphosphate:AMP phosphotransferase | AMP + UTP <-> ADP + UDP | cytosol | - | 552398.3.peg.2806 | -
NTD6: 5-Nucleotidase (dAMP) | dAMP(2-) + Water -> 2-deoxyadenosine + hydrogenphosphate | cytosol | 3.1.3.5, 3.1.3.89 | 552398.3.peg.1149 | -
NTD7: 5-Nucleotidase (AMP) | AMP + Water -> Adenosine + hydrogenphosphate | cytosol | 3.1.3.5 | 552398.3.peg.1149 | -
ADNK1: Adenosine Kinase | Adenosine + ATP -> ADP + AMP + proton | cytosol | 2.7.1.20, 2.7.1.74 | - | -
NTD8: 5-Nucleotidase (dGMP) | dGMP + Water -> Deoxyguanosine + hydrogenphosphate | cytosol | 3.1.3.5, 3.1.3.89 | 552398.3.peg.1149 | -
RNTR1: ribonucleoside-triphosphate reductase (ATP) | ATP + Reduced thioredoxin -> dATP + Water + Oxidized thioredoxin | cytosol | 1.17.4.2 | 552398.3.peg.194 or 552398.3.peg.2366 | -
RNTR2: ribonucleoside-triphosphate reductase (GTP) | GTP + Reduced thioredoxin -> dGTP + Water + Oxidized thioredoxin | cytosol | 1.17.4.2 | 552398.3.peg.194 or 552398.3.peg.2366 | -
TMDS: Thymidylate Synthase | dUMP + 5,10-Methylenetetrahydrofolate -> 7,8-Dihydrofolate + dTMP | cytosol | 2.1.1.45 | 552398.3.peg.126 | -
DTMPK: DTMP Kinase | ATP + dTMP -> ADP + dTDP | cytosol | 2.7.4.12, 2.7.4.13, 2.7.4.9 | 552398.3.peg.1619 | -
ADK10: adenylate kinase (dTTP) | AMP + dTTP <-> ADP + dTDP | cytosol | - | 552398.3.peg.2806 | -
NDPK4: Nucleoside-Diphosphate Kinase (ATP:dTDP) | ATP + dTDP <-> ADP + dTTP | cytosol | 2.7.4.6 | - | -
UMPK: UMP Kinase | ATP + UMP <-> ADP + UDP | cytosol | 2.7.4.14, 2.7.4.22, 2.7.4.4 | 552398.3.peg.1047 | -
CYTDK3: ITPcytidine 5-phosphotransferase | Cytidine + ITP(3-) -> CMP + proton + IDP(3-) | cytosol | - | 552398.3.peg.2154 or 552398.3.peg.2567 or 552398.3.peg.376 or 552398.3.peg.733 | -
NDPK9: Nucleoside-Diphosphate Kinase (ATP:IDP) | ATP + IDP(3-) <-> ADP + ITP(3-) | cytosol | 2.7.4.6 | - | -

Genes: 552398.3.peg.2806, 552398.3.peg.1379, 552398.3.peg.1230, 552398.3.peg.474, 552398.3.peg.1347, 552398.3.peg.297, 552398.3.peg.2154, 552398.3.peg.2567, 552398.3.peg.376, 552398.3.peg.733, 552398.3.peg.1029, 552398.3.peg.1619, 552398.3.peg.1431, 552398.3.peg.1980, 552398.3.peg.1976, 552398.3.peg.300, 552398.3.peg.2038, 552398.3.peg.1149, 552398.3.peg.1090, 552398.3.peg.194, 552398.3.peg.2366, 552398.3.peg.126, 552398.3.peg.1047